Eubacterium ventriosum ATCC 27560 (cgj-tang/MAMBO_MCMC_run): Exchange and demand reactions
Organism: Eubacterium ventriosum ATCC 27560
104 reactions.

Boundary reactions, extracellular, both ways: meso-2,6-Diaminoheptanedioate; acetate; N-acetyl-D-glucosamine; L-alanine; L-arabinose; L-argininium(1+); L-asparagine; L-aspartate(1-); Biotin; calcium(2+); cellobiose; L-cysteinylglycine; Chloride; Co2+; Cu2+; L-cysteine; 2-deoxy-D-ribose; Fe2+; Fe3+; Formate; D-Fructose; D-Galactose; Carob galactomannan, Gal:Man ratio 22/78. 220 gal, 780 man assumed; D-glucose; L-glutamine; L-glutamate(1-); Glycine; proton; Water; Hexadecanoate (n-C16:0); L-histidine; Hypoxanthine; Indole; potassium; Lactose; L-leucine; L-lysinium(1+); Maltose; D-Mannose; methanol; L-methionine; L-Methionine Sulfoxide; magnesium; Mn2+; Sodium; Nicotinate; octadecanoate (n-C18:0); pectins; L-phenylalanine; hydrogenphosphate; (R)-Pantothenate; L-proline; Putrescine; D-ribose; Riboflavin; L-serine; sulfate; Spermidine; L-threonine; L-tryptophan; tetradecanoate (n-C14:0); L-tyrosine; uracil; Xanthine; aldehydo-D-xylose; Zinc.
Boundary reactions, extracellular, leaves the system: L-alanyl-L-aspartate; L-alanyl-L-glutamine; L-alanyl-L-glutamate; L-alanylglycine; L-alanyl-L-histidine; L-alanyl-L-leucine; L-alanyl-L-threonine; Arbutin; butyrate; Cadmium; carbon dioxide; chromate; galactitol; D-Galacturonate; Glycyl-L-asparagine; Glycyl-L-aspartate; Gly-Cys; Glycyl-L-glutamine; Glycyl-L-glutamate; Glycylleucine; Glycyl-L-methionine; Glycylphenylalanine; Glycylproline; Glycyl-L-tyrosine; Hg2+; (R)-lactate; (S)-lactate; Maltohexaose; maltotriose; D-Methionine; L-methionyl-L-alanine; L-methionine-R-sulfoxide; Ammonium; O2; Salicin; Succinate; Urea.
Boundary reactions, cytosol, leaves the system: Produced biomass.